Glycosylphosphatidylinositol(GPI)-anchor biosynthesis in Komagataella pastoris
Subsystem of Pichia pastoris GEM model (Ampholyt/ppa-yli-comparison), a genome-scale metabolic model of Komagataella pastoris. It holds 11 reactions.

reaction | equation | compartment | EC | gene rule | PMID
ACGPID: N-acetylglucosaminylphosphatidylinositol deacetylase | H2O + N-Acetyl-D-glucosaminylphosphatidylinositol <=> Acetate + D-glucosaminylphosphatidylinositol | cytosol | 3.5.1.89 | - | -
H6MTg: Phosphatidylinositol glycan | Dolichyl phosphate D-mannose + G00149 <=> H+ + Dolichyl phosphate + G00140 | Golgi Apparatus | - | - | -
GPIAT: glucosaminylphosphatidyl inositol acetyltransferase | D-glucosaminylphosphatidylinositol + Palmitoyl-CoA <=> G00145 + CoA | endoplasmic Reticulum | - | - | -
GPIMTer: Phosphatidylinositol glycan | Dolichyl phosphate D-mannose + G00145 <=> Dolichyl phosphate + H+ + G00146 | endoplasmic Reticulum | - | - | -
BMTer: Phosphatidylinositol glycan | Dolichyl phosphate D-mannose + G00148 <=> Dolichyl phosphate + G00149 | endoplasmic Reticulum | - | - | -
H5MTer: Phosphatidylinositol glycan | Dolichyl phosphate D-mannose + G00147 <=> Dolichyl phosphate + H+ + G00148 | endoplasmic Reticulum | - | - | -
H6MTer: Phosphatidylinositol glycan | Dolichyl phosphate D-mannose + G00149 <=> Dolichyl phosphate + H+ + G00140 | endoplasmic Reticulum | - | - | -
M4CET3er: M4C phosphoethanolaminyl transferase, endoplasmic reticulum | phosphatidylethanolamine, yeast-specific + G00140 <=> 1,2-Diacylglycerol, yeast-specific + (GlcN)1 (Ino(acyl)-P)1 (Man)4 (EtN)2 (P)2 | endoplasmic Reticulum | - | - | -
H2ETer: H2 phosphoethanolaminyl transferase, endoplasmic reticulum | G00146 + phosphatidylethanolamine, yeast-specific <=> 1,2-Diacylglycerol, yeast-specific + G00147 | endoplasmic Reticulum | - | - | -
H6ET3er: H6 phosphoethanolaminyl transferase, endoplasmic reticulum | phosphatidylethanolamine, yeast-specific + G00149 <=> 1,2-Diacylglycerol, yeast-specific + G13044 | endoplasmic Reticulum | - | - | -
M4BET2er: M4B phosphoethanolaminyl transferase, endoplasmic reticulum | phosphatidylethanolamine, yeast-specific + (GlcN)1 (Ino(acyl)-P)1 (Man)4 (EtN)2 (P)2 <=> 1,2-Diacylglycerol, yeast-specific + (GlcN)1 (Ino(acyl)-P)1 (Man)4 (EtN)3 (P)3 | endoplasmic Reticulum | - | - | -